One subsystem of YL2 (AGStecher/OMM12-Resource), a genome-scale metabolic model of Bifidobacterium animalis: 3 reactions and 2 genes.

reaction | equation | compartment | EC | gene rule | PMID
Maltose alpha-D-glucosylmutase | Maltose <=> TRHL | cytosol | 5.4.99.16 | QQQ90924_1 or QQQ90943_1 | -
Maltose alpha-D-glucosylmutase | alpha-Maltose <=> TRHL | cytosol | 5.4.99.16 | QQQ90924_1 or QQQ90943_1 | -
Maltose alpha-D-glucosylmutase | beta-Maltose <=> TRHL | cytosol | 5.4.99.16 | QQQ90924_1 or QQQ90943_1 | -

Genes: QQQ90924_1, QQQ90943_1

Subsystem: trehalose biosynthesis IV